One subsystem of al2.chip20-batch13.240401_constrained (YahyaFarooqi/AntiGEM), a genome-scale metabolic model of Bacillus subtilis subsp. subtilis str. 168: 10 reactions and 14 genes.
The model file names no subsystems; reactions are grouped by the subsystem or pathway that their identifiers have in BiGG, VMH, KEGG or MetaCyc, so a group may be only a fragment of its pathway.

1. Glucose-6-phosphate isomerase, EC 5.3.1.9
   D-Glucose 6-phosphate => D-Fructose 6-phosphate  (cytosol)
   Genes: pgi
   MetaNetX MNXR102535

2. Phosphofructokinase, EC 2.7.1.11
   ATP + D-Fructose 6-phosphate => ADP + D-Fructose 1,6-bisphosphate + H+  (cytosol)
   Genes: pfkA
   Rhea 16111, 16109; MetaNetX MNXR102507

3. Fructose-bisphosphate aldolase, EC 4.1.2.13
   D-Fructose 1,6-bisphosphate => Dihydroxyacetone phosphate + Glyceraldehyde 3-phosphate  (cytosol)
   Genes: iolJ or fbaA
   Rhea 14729, 14732; KEGG R01068; MetaNetX MNXR99459

4. Triose-phosphate isomerase, EC 5.3.1.1
   Dihydroxyacetone phosphate => Glyceraldehyde 3-phosphate  (cytosol)
   Genes: tpiA
   Rhea 18587, 18588; KEGG R01015; MetaNetX MNXR104918

5. Glyceraldehyde-3-phosphate dehydrogenase, EC 1.2.1.12, 1.2.1.59
   Glyceraldehyde 3-phosphate + Nicotinamide adenine dinucleotide + Phosphate => 3-Phospho-D-glyceroyl phosphate + H+ + Nicotinamide adenine dinucleotide - reduced  (cytosol)
   Genes: gapA
   Rhea 10303, 10300; KEGG R01061; MetaNetX MNXR100040

6. Phosphoglycerate kinase, EC 2.7.2.3
   3-Phospho-D-glyceroyl phosphate + ADP => 3-Phospho-D-glycerate + ATP  (cytosol)
   Genes: pgk
   Rhea 14801, 14804; KEGG R01512; MetaNetX MNXR102538

7. Phosphoglycerate mutase, EC 5.4.2.1, 5.4.2.11, 5.4.2.12
   3-Phospho-D-glycerate => D-Glycerate 2-phosphate  (cytosol)
   Genes: pgm
   Rhea 15902, 15903; KEGG R01518; MetaNetX MNXR102547

8. Enolase, EC 4.2.1.11
   D-Glycerate 2-phosphate => H2O + Phosphoenolpyruvate  (cytosol)
   Genes: eno
   Rhea 10166, 10165; KEGG R00658; MetaNetX MNXR97932

9. Pyruvate kinase, EC 2.7.1.40
   ADP + H+ + Phosphoenolpyruvate => ATP + Pyruvate  (cytosol)
   Genes: pyk
   Rhea 18160, 18159; KEGG R00200; MetaNetX MNXR103371

10. Pyruvate dehydrogenase, EC 1.8.1.4, 1.2.1.51, 1.2.4.1, 2.3.1.12
   Coenzyme A + Nicotinamide adenine dinucleotide + Pyruvate => Acetyl-CoA + CO2 + Nicotinamide adenine dinucleotide - reduced  (cytosol)
   Genes: pdhA and pdhB and pdhC and pdhD
   Rhea 28043, 28045; KEGG R00209; MetaNetX MNXR102425

Subsystem: Glycolysis / Gluconeogenesis